Cholesterol metabolism in Streptococcus pneumoniae GA06083
Subsystem of AGORA2 Streptococcus pneumoniae GA06083, a genome-scale metabolic model of Streptococcus pneumoniae GA06083, version 2.01. It holds 3 reactions and 2 genes.

- Dimethylallyl diphosphate + Isopentenyl diphosphate → Geranyl diphosphate + Diphosphate in the cytosol. Dimethylallyltranstransferase (EC 2.5.1.1), encoded by unknown gene and CN69_RS08570 and unknown genes.
- Geranyl diphosphate + Isopentenyl diphosphate → Farnesyl diphosphate + Diphosphate in the cytosol. Geranyltranstransferase (EC 2.5.1.10), encoded by unknown gene and CN69_RS08570 and unknown genes.
- Farnesyl diphosphate + Isopentenyl diphosphate → Diphosphate + trans,trans,cis-Geranylgeranyl diphosphate in the cytosol. Farnesyltranstransferase (Trans, Trans, Cis-Geranylgeranyl Diphosphate-Generating) (EC 2.5.1.-), encoded by CN69_RS04510.